# Cardiolipin Biosynthesis CL(i-12:0/a-13:0/i-18:0/22:0) (SMP0357188)

Organism: Homo sapiens
Category: Metabolite Pathway / Metabolic

## Description
Cardiolipin (CL) is an important component of the inner mitochondrial membrane where it constitutes about 20% of the total lipid composition. It is essential for the optimal function of numerous enzymes that are involved in mitochondrial energy metabolism (Wikipedia). Cardiolipin biosynthesis occurs mainly in the mitochondria, but there also exists an alternative synthesis route for CDP-diacylglycerol that takes place in the endoplasmic reticulum. This second route may supplement this pathway. All membrane-localized enzymes are coloured dark green in the image. First, dihydroxyacetone phosphate (or glycerone phosphate) from glycolysis is used by the cytosolic enzyme glycerol-3-phosphate dehydrogenase [NAD(+)] to synthesize sn-glycerol 3-phosphate. Second, the mitochondrial outer membrane enzyme glycerol-3-phosphate acyltransferase esterifies an acyl-group to the sn-1 position of sn-glycerol 3-phosphate to form 1-acyl-sn-glycerol 3-phosphate (lysophosphatidic acid or LPA). Third, the enzyme 1-acyl-sn-glycerol-3-phosphate acyltransferase converts LPA into phosphatidic acid (PA or 1,2-diacyl-sn-glycerol 3-phosphate) by esterifying an acyl-group to the sn-2 position of the glycerol backbone. PA is then transferred to the inner mitochondrial membrane to continue cardiolipin synthesis. Fourth, magnesium-dependent phosphatidate cytidylyltransferase catalyzes the conversion of PA into CDP-diacylglycerol. Fifth, CDP-diacylglycerol--glycerol-3-phosphate 3-phosphatidyltransferase synthesizes phosphatidylglycerophosphate (PGP). Sixth, phosphatidylglycerophosphatase and protein-tyrosine phosphatase dephosphorylates PGP to form phosphatidylglycerol (PG). Last, cardiolipin synthase catalyzes the synthesis of cardiolipin by transferring a phosphatidyl group from a second CDP-diacylglycerol to PG. It requires a divalent metal cation cofactor.

## Reactions among these elements
1. Dihydroxyacetone phosphate + NADH => Glycerol 3-phosphate + NAD; catalysed by Glycerol-3-phosphate dehydrogenase [NAD(+)], cytoplasmic (GPD1)
2. Isododecanoyl-CoA + Glycerol 3-phosphate => Coenzyme A + LysoPA(i-12:0/0:0); catalysed by Glycerol-3-phosphate acyltransferase (GPAM)
3. LysoPA(i-12:0/0:0) + Anteisotridecanoyl-CoA => PA(i-12:0/a-13:0) + Coenzyme A; catalysed by 1-Acyl-sn-glycerol-3-phosphate acyltransferase epsilon (AGPAT5)
4. Cytidine triphosphate + PA(i-12:0/a-13:0) => Pyrophosphate + CDP-DG(i-12:0/a-13:0); catalysed by Phosphatidate cytidylyltransferase 2 (CDS2)
5. CDP-DG(i-12:0/a-13:0) + Glycerol 3-phosphate => PGP(i-12:0/a-13:0) + Cytidine monophosphate; catalysed by CDP-diacylglycerol--glycerol-3-phosphate 3-phosphatidyltransferase, mitochondrial (PGS1)

## Proteins
Glycerol-3-phosphate dehydrogenase [NAD(+)], cytoplasmic (GPD1, P21695); 1-Acyl-sn-glycerol-3-phosphate acyltransferase epsilon (AGPAT5, Q9NUQ2); Phosphatidate cytidylyltransferase 2 (CDS2, O95674); CDP-diacylglycerol--glycerol-3-phosphate 3-phosphatidyltransferase, mitochondrial (PGS1, Q32NB8); Phosphatidylglycerophosphatase and protein-tyrosine phosphatase 1 (PTPMT1, Q8WUK0); Cardiolipin synthase (CRLS1, Q9UJA2); Glycerol-3-phosphate acyltransferase

## Genes in the diagram
GPAM

## Metabolites
Anteisotridecanoyl-CoA; CDP-DG(i-12:0/a-13:0); Coenzyme A; Cytidine monophosphate; Cytidine triphosphate; Dihydroxyacetone phosphate; Glycerol 3-phosphate; Hydrogen Ion; Isododecanoyl-CoA; LysoPA(i-12:0/0:0); NAD; NADH; PA(i-12:0/a-13:0); PG(16:0/16:0); PGP(i-12:0/a-13:0); Phosphate; Pyrophosphate; Water

## References
PMID 16678169, PMID 21173190, PMID 22409430, PMID 18238778, PMID 16460752, PMID 24549054, PMID 7772607, PMID 14702039, PMID 17974005